Pathway: Metabolic pathways - Actinoplanes sp. SE50/110 (part 5 of 9)
KEGG pathway ase01100
Organism: Actinoplanes sp. SE50/110 (Prokaryotes > Bacteria > Actinomycetota > Actinoplanes)
Derived from the reference map by orthology, which does not show that the pathway is active here.

Polyamine biosynthesis, arginine => agmatine => putrescine => spermidine (module M00133, partly present)
Step 2: Agmatine <=> Putrescine. Agmatine + H2O <=> Putrescine + Urea (R01157, EC 3.5.3.11). Catalysed by agmatinase: ACPL_6380.
Step 3: New starting compound: S-Adenosyl-L-methionine <=> S-Adenosylmethioninamine. S-Adenosyl-L-methionine + H+ <=> S-Adenosylmethioninamine + CO2 (R00178, EC 4.1.1.50). Catalysed by S-adenosylmethionine decarboxylase: ACPL_1182.
Step 4: S-Adenosylmethioninamine + Putrescine <=> Spermidine. Reaction R01920. No gene is listed for this step.

C1-unit interconversion, prokaryotes (module M00140, partly present)
Step 1: Tetrahydrofolate <=> 5,10-Methylenetetrahydrofolate. 5,10-Methylenetetrahydrofolate + Glycine + H2O <=> Tetrahydrofolate + L-Serine (R00945, EC 2.1.2.1). Catalysed by glycine hydroxymethyltransferase: glyA (ACPL_609), glyA (ACPL_7454).
Step 2: 5,10-Methylenetetrahydrofolate <=> 5,10-Methenyltetrahydrofolate. 5,10-Methylenetetrahydrofolate + NADP+ <=> 5,10-Methenyltetrahydrofolate + NADPH (R01220, EC 1.5.1.5). Catalysed by methylenetetrahydrofolate dehydrogenase (NADP+) / methenyltetrahydrofolate cyclohydrolase: folD (ACPL_7100).
Step 3: 5,10-Methenyltetrahydrofolate <=> 10-Formyltetrahydrofolate. 5,10-Methenyltetrahydrofolate + H2O <=> 10-Formyltetrahydrofolate + H+ (R01655, EC 3.5.4.9). Catalysed by methylenetetrahydrofolate dehydrogenase (NADP+) / methenyltetrahydrofolate cyclohydrolase: folD.
Step 4: 10-Formyltetrahydrofolate <=> Tetrahydrofolate. Reaction R00943. No gene is listed for this step.

Histidine degradation, histidine => N-formiminoglutamate => glutamate (module M00045, partly present)
Step 1: L-Histidine <=> Urocanate. L-Histidine <=> Urocanate + Ammonia (R01168, EC 4.3.1.3). Catalysed by histidine ammonia-lyase: hutH (ACPL_1173).
Step 2: Urocanate <=> 4-Imidazolone-5-propanoate. 4-Imidazolone-5-propanoate <=> Urocanate + H2O (R02914, EC 4.2.1.49). Catalysed by urocanate hydratase: hutU (ACPL_1177).
Step 3: 4-Imidazolone-5-propanoate <=> N-Formimino-L-glutamate. 4-Imidazolone-5-propanoate + H2O <=> N-Formimino-L-glutamate (R02288, EC 3.5.2.7). Catalysed by imidazolonepropionase: hutI (ACPL_1174).
Step 4: N-Formimino-L-glutamate <=> N-Formyl-L-glutamate. Reaction R02286. No gene is listed for this step.
Step 5: N-Formyl-L-glutamate <=> L-Glutamate. Reaction R00525. No gene is listed for this step.

Propanoyl-CoA metabolism, propanoyl-CoA => succinyl-CoA (module M00741, partly present)
Step 1: Propanoyl-CoA <=> (S)-Methylmalonyl-CoA. ATP + Propanoyl-CoA + HCO3- <=> ADP + Orthophosphate + (S)-Methylmalonyl-CoA (R01859, EC 6.4.1.3). Catalysed by acetyl-CoA/propionyl-CoA/long-chain acyl-CoA carboxylase, biotin carboxylase, biotin carboxyl carrier protein: accA; acetyl-CoA/propionyl-CoA carboxylase carboxyl transferase subunit: ACPL_1521; propionyl-CoA/long-chain acyl-CoA carboxylase carboxyl transferase subunit: dts2 (ACPL_7718).
Step 2: (S)-Methylmalonyl-CoA <=> (R)-Methylmalonyl-CoA. (R)-Methylmalonyl-CoA <=> (S)-Methylmalonyl-CoA (R02765, EC 5.1.99.1). Catalysed by methylmalonyl-CoA/ethylmalonyl-CoA epimerase: mceE (ACPL_7419).
Step 3: (R)-Methylmalonyl-CoA <=> Succinyl-CoA (R00833, EC 5.4.99.2). Catalysed by methylmalonyl-CoA mutase, N-terminal domain: sbm5 (ACPL_7738).

Isoleucine biosynthesis, pyruvate => 2-oxobutanoate (module M00535, partly present)
Step 1: Pyruvate <=> (R)-2-Methylmalate. Reaction R07399. No gene is listed for this step.
Step 2: (R)-2-Methylmalate <=> 2-Methylmaleate. (R)-2-Methylmalate <=> 2-Methylmaleate + H2O (R03896, EC 4.2.1.35). Catalysed by 3-isopropylmalate/(R)-2-methylmalate dehydratase large subunit: leuC; 3-isopropylmalate/(R)-2-methylmalate dehydratase small subunit: leuD.
Step 3: 2-Methylmaleate <=> D-erythro-3-Methylmalate. 2-Methylmaleate + H2O <=> D-erythro-3-Methylmalate (R03898, EC 4.2.1.35). Catalysed by 3-isopropylmalate/(R)-2-methylmalate dehydratase large subunit: leuC; 3-isopropylmalate/(R)-2-methylmalate dehydratase small subunit: leuD.
Step 4: D-erythro-3-Methylmalate <=> 2-Oxobutanoate. 2-Oxobutanoate + CO2 + NADH + H+ <=> D-erythro-3-Methylmalate + NAD+ (R00994, EC 1.1.1.85). Catalysed by 3-isopropylmalate dehydrogenase: leuB.

Guanine ribonucleotide degradation, GMP => Urate (module M00959, partly present)
Step 1: GMP <=> Guanosine. GMP + H2O <=> Guanosine + Orthophosphate (R01227, EC 3.1.3.5). Catalysed by 5'-nucleotidase: ACPL_680, ACPL_888; 5'-nucleotidase: ACPL_1920; 5'/3'-nucleotidase: surE.
Step 2: Guanosine <=> Guanine. Guanosine + Orthophosphate <=> Guanine + alpha-D-Ribose 1-phosphate (R02147, EC 2.4.2.1). Catalysed by purine-nucleoside phosphorylase: deoD.
Step 3: Guanine <=> Xanthine. Reaction R01676. No gene is listed for this step.
Step 4: Xanthine <=> Urate. Reaction R02103 (ACPL_2777, xdhB, ACPL_2775), as in step 7 of module M00958.

Thiamine salvage pathway, HMP/HET => TMP (module M00899, partly present)
Step 1: 5-(2-Hydroxyethyl)-4-methylthiazole <=> 4-Methyl-5-(2-phosphooxyethyl)thiazole. Reaction R04448. No gene is listed for this step.
Step 2: New starting compound: 4-Amino-5-hydroxymethyl-2-methylpyrimidine <=> 4-Amino-2-methyl-5-(phosphooxymethyl)pyrimidine. ATP + 4-Amino-5-hydroxymethyl-2-methylpyrimidine <=> ADP + 4-Amino-2-methyl-5-(phosphooxymethyl)pyrimidine (R03471, EC 2.7.1.49). Catalysed by hydroxymethylpyrimidine/phosphomethylpyrimidine kinase: thiD.
Step 3: 4-Amino-2-methyl-5-(phosphooxymethyl)pyrimidine <=> 4-Amino-5-hydroxymethyl-2-methylpyrimidine diphosphate. Reaction R04509 (thiD), as in step 7 of module M00895.
Step 4: 4-Amino-5-hydroxymethyl-2-methylpyrimidine diphosphate + 4-Methyl-5-(2-phosphooxyethyl)thiazole <=> Thiamin monophosphate. 4-Amino-5-hydroxymethyl-2-methylpyrimidine diphosphate + 4-Methyl-5-(2-phosphooxyethyl)thiazole <=> Diphosphate + Thiamin monophosphate (R03223, EC 2.5.1.3). Catalysed by thiamine-phosphate pyrophosphorylase: thiE.

Serine biosynthesis, glycerate-3P => serine (module M00020, partly present)
Step 1: 3-Phospho-D-glycerate <=> 3-Phosphonooxypyruvate. 3-Phospho-D-glycerate + NAD+ <=> 3-Phosphonooxypyruvate + NADH + H+ (R01513, EC 1.1.1.95). Catalysed by D-3-phosphoglycerate dehydrogenase / 2-oxoglutarate reductase: serA (ACPL_1284), ACPL_4166, serA (ACPL_7368).
Step 2: 3-Phosphonooxypyruvate <=> O-Phospho-L-serine. O-Phospho-L-serine + 2-Oxoglutarate <=> 3-Phosphonooxypyruvate + L-Glutamate (R04173, EC 2.6.1.52). Catalysed by phosphoserine aminotransferase: ACPL_548.
Step 3: O-Phospho-L-serine <=> L-Serine. Reaction R00582. No gene is listed for this step.

Assimilatory nitrate reduction, nitrate => ammonia (module M00531, partly present)
Step 1: Nitrate <=> Nitrite. Reaction R00791 or R00794 or R00796 or R00798. No gene is listed for this step.
Step 2: Nitrite <=> Ammonia. Ammonia + 3 NAD+ + 2 H2O <=> Nitrite + 3 NADH + 3 H+ (R00787, EC 1.7.1.4). Catalysed by nitrite reductase [NAD(P)H] small subunit: cao (ACPL_2570); nitrite reductase [NAD(P)H] large subunit: nasD (ACPL_2569). Alternatively: Ammonia + 3 NADP+ + 2 H2O <=> Nitrite + 3 NADPH + 3 H+ (R00789, EC 1.7.1.4). Catalysed by nitrite reductase [NAD(P)H] small subunit: cao; nitrite reductase [NAD(P)H] large subunit: nasD.

Glycogen degradation, glycogen => glucose-6P (module M00855, partly present)
Step 1: Starch <=> D-Glucose 1-phosphate. Starch + Orthophosphate <=> Amylose + D-Glucose 1-phosphate (R02111, EC 2.4.1.1). Catalysed by glycogen phosphorylase: malP (ACPL_6920); 4-alpha-glucanotransferase: acbQ (ACPL_3674), malQ (ACPL_7581).
Step 2: D-Glucose 1-phosphate <=> D-Glucose 6-phosphate (R08639, EC 5.4.2.2). Catalysed by phosphoglucomutase: pgmA.

Staphyloferrin A biosynthesis, L-ornithine => staphyloferrin A (module M00876, partly present)
Step 1: L-Ornithine <=> D-Ornithine. Reaction R00672. No gene is listed for this step.
Step 2: D-Ornithine + Citrate <=> N5-Citryl-D-ornithine. D-Ornithine + Citrate + ATP <=> N5-Citryl-D-ornithine + AMP + Diphosphate (R12353, EC 6.3.2.58). Catalysed by D-ornithine---citrate ligase: ACPL_4369.
Step 3: N5-Citryl-D-ornithine + Citrate <=> Staphyloferrin A. N5-Citryl-D-ornithine + Citrate + ATP <=> Staphyloferrin A + AMP + Diphosphate (R12354, EC 6.3.2.57). Catalysed by staphyloferrin A synthase: ACPL_4368.

UDP-MurNAc biosynthesis, anhMurNAc => UDP-MurNAc (module M00996, partly present)
Step 1: 1,6-Anhydro-N-acetyl-beta-muramate <=> N-Acetylmuramic acid 6-phosphate. Reaction R12755. No gene is listed for this step.
Step 2: N-Acetylmuramic acid 6-phosphate <=> N-Acetylmuramate. N-Acetylmuramic acid 6-phosphate + H2O <=> N-Acetylmuramate + Orthophosphate (R11785, EC 3.1.3.105). Catalysed by N-acetyl-D-muramate 6-phosphate phosphatase: ACPL_7039.
Step 3: N-Acetylmuramate <=> N-Acetylmuramic acid alpha-1-phosphate. N-Acetylmuramate + ATP <=> N-Acetylmuramic acid alpha-1-phosphate + ADP (R11024, EC 2.7.1.221). Catalysed by N-acetylmuramate 1-kinase: ACPL_755.
Step 4: N-Acetylmuramic acid alpha-1-phosphate <=> UDP-N-acetylmuramate. Reaction R11025. No gene is listed for this step.

Further reactions
- Acetoacetyl-[acp] <=> (3R)-3-Hydroxybutanoyl-[acyl-carrier protein]. (3R)-3-Hydroxybutanoyl-[acyl-carrier protein] + NADP+ <=> Acetoacetyl-[acp] + NADPH + H+ (R04533, EC 1.1.1.100). Catalysed by 3-oxoacyl-[acyl-carrier protein] reductase: ACPL_1893, ACPL_2419, fabG (ACPL_2769), ACPL_2816, fabG (ACPL_3900), fabG (ACPL_5498), fabG (ACPL_5734), fabG (ACPL_7517), fabG (ACPL_7831).
- Butyryl-[acp] + Malonyl-[acyl-carrier protein] <=> 3-Oxohexanoyl-[acp]. Butyryl-[acp] + Malonyl-[acyl-carrier protein] <=> 3-Oxohexanoyl-[acp] + CO2 + Acyl-carrier protein (R04952, EC 2.3.1.179). Catalysed by 3-oxoacyl-[acyl-carrier-protein] synthase II: fabF, pks3A.
- 3-Oxohexanoyl-[acp] <=> (3R)-3-Hydroxyhexanoyl-[acyl-carrier protein]. (3R)-3-Hydroxyhexanoyl-[acyl-carrier protein] + NADP+ <=> 3-Oxohexanoyl-[acp] + NADPH + H+ (R04953, EC 1.1.1.100). Catalysed by 3-oxoacyl-[acyl-carrier protein] reductase: ACPL_1893, ACPL_2419, fabG, ACPL_2816.
- Hexanoyl-[acp] + Malonyl-[acyl-carrier protein] <=> 3-Oxooctanoyl-[acp]. Hexanoyl-[acp] + Malonyl-[acyl-carrier protein] <=> 3-Oxooctanoyl-[acp] + CO2 + Acyl-carrier protein (R04957, EC 2.3.1.179). Catalysed by 3-oxoacyl-[acyl-carrier-protein] synthase II: fabF, pks3A.
- 3-Oxooctanoyl-[acp] <=> (3R)-3-Hydroxyoctanoyl-[acyl-carrier protein]. (3R)-3-Hydroxyoctanoyl-[acyl-carrier protein] + NADP+ <=> 3-Oxooctanoyl-[acp] + NADPH + H+ (R04536, EC 1.1.1.100). Catalysed by 3-oxoacyl-[acyl-carrier protein] reductase: ACPL_1893, ACPL_2419, fabG, ACPL_2816.
- Octanoyl-[acp] + Malonyl-[acyl-carrier protein] <=> 3-Oxodecanoyl-[acp]. Octanoyl-[acp] + Malonyl-[acyl-carrier protein] <=> 3-Oxodecanoyl-[acp] + CO2 + Acyl-carrier protein (R04960, EC 2.3.1.179). Catalysed by 3-oxoacyl-[acyl-carrier-protein] synthase II: fabF, pks3A.
- 3-Oxodecanoyl-[acp] <=> (3R)-3-Hydroxydecanoyl-[acyl-carrier protein]. (3R)-3-Hydroxydecanoyl-[acyl-carrier protein] + NADP+ <=> 3-Oxodecanoyl-[acp] + NADPH (R04534, EC 1.1.1.100). Catalysed by 3-oxoacyl-[acyl-carrier protein] reductase: ACPL_1893, ACPL_2419, fabG, ACPL_2816.
- Decanoyl-[acp] + Malonyl-[acyl-carrier protein] <=> 3-Oxododecanoyl-[acp]. Decanoyl-[acp] + Malonyl-[acyl-carrier protein] <=> 3-Oxododecanoyl-[acp] + CO2 + Acyl-carrier protein (R04963, EC 2.3.1.179). Catalysed by 3-oxoacyl-[acyl-carrier-protein] synthase II: fabF, pks3A.
- 3-Oxododecanoyl-[acp] <=> (3R)-3-Hydroxydodecanoyl-[acyl-carrier protein]. (3R)-3-Hydroxydodecanoyl-[acyl-carrier protein] + NADP+ <=> 3-Oxododecanoyl-[acp] + NADPH + H+ (R04964, EC 1.1.1.100). Catalysed by 3-oxoacyl-[acyl-carrier protein] reductase: ACPL_1893, ACPL_2419, fabG, ACPL_2816.
- Dodecanoyl-[acyl-carrier protein] + Malonyl-[acyl-carrier protein] <=> 3-Oxotetradecanoyl-[acp]. Dodecanoyl-[acyl-carrier protein] + Malonyl-[acyl-carrier protein] <=> 3-Oxotetradecanoyl-[acp] + CO2 + Acyl-carrier protein (R04726, EC 2.3.1.179). Catalysed by 3-oxoacyl-[acyl-carrier-protein] synthase II: fabF, pks3A.
- 3-Oxotetradecanoyl-[acp] <=> (3R)-3-Hydroxytetradecanoyl-[acyl-carrier protein]. (3R)-3-Hydroxytetradecanoyl-[acyl-carrier protein] + NADP+ <=> 3-Oxotetradecanoyl-[acp] + NADPH + H+ (R04566, EC 1.1.1.100). Catalysed by 3-oxoacyl-[acyl-carrier protein] reductase: ACPL_1893, ACPL_2419, fabG, ACPL_2816.
- Tetradecanoyl-[acp] + Malonyl-[acyl-carrier protein] <=> 3-Oxohexadecanoyl-[acp]. Tetradecanoyl-[acp] + Malonyl-[acyl-carrier protein] <=> 3-Oxohexadecanoyl-[acp] + CO2 + Acyl-carrier protein (R04968, EC 2.3.1.179). Catalysed by 3-oxoacyl-[acyl-carrier-protein] synthase II: fabF, pks3A.
- 3-Oxohexadecanoyl-[acp] <=> (3R)-3-Hydroxypalmitoyl-[acyl-carrier protein]. (3R)-3-Hydroxypalmitoyl-[acyl-carrier protein] + NADP+ <=> 3-Oxohexadecanoyl-[acp] + NADPH + H+ (R04543, EC 1.1.1.100). Catalysed by 3-oxoacyl-[acyl-carrier protein] reductase: ACPL_1893, ACPL_2419, fabG, ACPL_2816.
- (25R)-3alpha,7alpha,12alpha-Trihydroxy-5beta-cholestan-26-oyl-CoA <=> (25S)-3alpha,7alpha,12alpha-Trihydroxy-5beta-cholestan-26-oyl-CoA (R08734, EC 5.1.99.4). Catalysed by alpha-methylacyl-CoA racemase: mcr (ACPL_2499).
- (25R)-3alpha,7alpha-Dihydroxy-5beta-cholestanoyl-CoA <=> (25S)-3alpha,7alpha-Dihydroxy-5beta-cholestanoyl-CoA (R08739, EC 5.1.99.4). Catalysed by alpha-methylacyl-CoA racemase: mcr.
- 3-Oxopropanoate <=> 3-Hydroxypropanoate. 3-Hydroxypropanoate + NADP+ <=> 3-Oxopropanoate + NADPH + H+ (R09289, EC 1.1.1.-). Catalysed by 3-hydroxypropanoate dehydrogenase: ACPL_8172.
- 3-Hydroxypropionyl-CoA <=> Propenoyl-CoA. 3-Hydroxypropionyl-CoA <=> Propenoyl-CoA + H2O (R03045, EC 4.2.1.17). Catalysed by enoyl-CoA hydratase: ACPL_7403; 3-hydroxyacyl-CoA dehydrogenase / enoyl-CoA hydratase / 3-hydroxybutyryl-CoA epimerase: fadB.
- 7,9,12-Octaketide intermediate 3 <=> Octaketide bicyclic intermediate. 7,9,12-Octaketide intermediate 3 <=> Octaketide bicyclic intermediate + H2O (R09305, EC 4.-.-.-). Catalysed by cyclase: ACPL_2714.
- Long-chain trans-2-enoyl-[acyl-carrier protein] => Long-chain acyl-[acyl-carrier protein]. Long-chain acyl-[acyl-carrier protein] + NAD+ <=> Long-chain trans-2-enoyl-[acyl-carrier protein] + NADH + H+ (R13261, EC 1.3.1.118). Catalysed by meromycolic acid enoyl-[acyl-carrier protein] reductase: inhA (ACPL_1918).
- Very-long-chain trans-2-enoyl-[acyl-carrier protein] => Very-long-chain acyl-[acyl-carrier protein]. Very-long-chain acyl-[acyl-carrier protein] + NAD+ <=> Very-long-chain trans-2-enoyl-[acyl-carrier protein] + NADH + H+ (R13265, EC 1.3.1.118). Catalysed by meromycolic acid enoyl-[acyl-carrier protein] reductase: inhA.
- Ultra-long-chain mono-unsaturated trans-2-enoyl-[acyl-carrier protein] <=> Ultra-long-chain mono-unsaturated acyl-[acyl-carrier protein]. Ultra-long-chain mono-unsaturated acyl-[acyl-carrier protein] + NAD+ <=> Ultra-long-chain mono-unsaturated trans-2-enoyl-[acyl-carrier protein] + NADH + H+ (R13269, EC 1.3.1.118). Catalysed by meromycolic acid enoyl-[acyl-carrier protein] reductase: inhA.
- Ultra-long-chain di-unsaturated trans-2-enoyl-[acyl-carrier protein] <=> Ultra-long-chain di-unsaturated acyl-[acyl-carrier protein]. Ultra-long-chain di-unsaturated acyl-[acyl-carrier protein] + NAD+ <=> Ultra-long-chain di-unsaturated trans-2-enoyl-[acyl-carrier protein] + NADH + H+ (R13273, EC 1.3.1.118). Catalysed by meromycolic acid enoyl-[acyl-carrier protein] reductase: inhA.
- 2-Hydroxymuconate <=> gamma-Oxalocrotonate (R03966, EC 5.3.2.6). Catalysed by 4-oxalocrotonate tautomerase: ACPL_4254.
- 2-Hydroxy-5-methyl-cis,cis-muconate <=> 2-Oxo-5-methyl-cis-muconate (R05389, EC 5.3.2.6). Catalysed by 4-oxalocrotonate tautomerase: ACPL_4254.
- OPC8-CoA <=> trans-2-Enoyl-OPC8-CoA. OPC8-CoA + FAD <=> trans-2-Enoyl-OPC8-CoA + FADH2 (R07888, EC 1.3.3.6). Catalysed by acyl-CoA oxidase: ACPL_5569.
- 3-Oxo-OPC8-CoA <=> OPC6-CoA. OPC6-CoA + Acetyl-CoA <=> CoA + 3-Oxo-OPC8-CoA (R07891, EC 2.3.1.16). Catalysed by acetyl-CoA acyltransferase: ACPL_4285, ACPL_7090.
- OPC6-CoA <=> trans-2-Enoyl-OPC6-CoA. OPC6-CoA + FAD <=> trans-2-Enoyl-OPC6-CoA + FADH2 (R07892, EC 1.3.3.6). Catalysed by acyl-CoA oxidase: ACPL_5569.
- 3-Oxo-OPC6-CoA <=> OPC4-CoA. OPC4-CoA + Acetyl-CoA <=> CoA + 3-Oxo-OPC6-CoA (R07895, EC 2.3.1.16). Catalysed by acetyl-CoA acyltransferase: ACPL_4285, ACPL_7090.
- OPC4-CoA <=> trans-2-Enoyl-OPC4-CoA. OPC4-CoA + FAD <=> trans-2-Enoyl-OPC4-CoA + FADH2 (R07896, EC 1.3.3.6). Catalysed by acyl-CoA oxidase: ACPL_5569.
- 3-Oxo-OPC4-CoA <=> (+)-7-Isojasmonic acid CoA. (+)-7-Isojasmonic acid CoA + Acetyl-CoA <=> CoA + 3-Oxo-OPC4-CoA (R07899, EC 2.3.1.16). Catalysed by acetyl-CoA acyltransferase: ACPL_4285, ACPL_7090.
- (2S)-Ethylmalonyl-CoA <=> (2R)-Ethylmalonyl-CoA (R09979, EC 5.1.99.1). Catalysed by methylmalonyl-CoA/ethylmalonyl-CoA epimerase: mceE.
- 2-Oxoglutarate <=> L-Glutamate. L-Glutamate + NADP+ + H2O <=> 2-Oxoglutarate + Ammonia + NADPH + H+ (R00248, EC 1.4.1.13). Catalysed by glutamate synthase (NADPH) large chain: gltB (ACPL_1813); glutamate synthase (NADPH) small chain: gltD (ACPL_1814).
- D-Erythrose 4-phosphate + Glycerone phosphate <=> Sedoheptulose 1,7-bisphosphate. Sedoheptulose 1,7-bisphosphate <=> Glycerone phosphate + D-Erythrose 4-phosphate (R01829, EC 4.1.2.13). Catalysed by fructose-bisphosphate aldolase, class II: fbaA.
- 5'-Methylthioadenosine <=> S-Methyl-5-thio-D-ribose 1-phosphate. 5'-Methylthioadenosine + Orthophosphate <=> Adenine + S-Methyl-5-thio-D-ribose 1-phosphate (R01402, EC 2.4.2.28). Catalysed by 5'-methylthioadenosine phosphorylase: mtaP (ACPL_1119).
- S-Methyl-5-thio-D-ribose 1-phosphate <=> S-Methyl-5-thio-D-ribulose 1-phosphate (R04420, EC 5.3.1.23). Catalysed by methylthioribose-1-phosphate isomerase: mtnA (ACPL_8144).
- Cobalt-sirohydrochlorin <=> Cobalt-factor III. Cobalt-sirohydrochlorin + S-Adenosyl-L-methionine <=> Cobalt-factor III + S-Adenosyl-L-homocysteine (R05808, EC 2.1.1.151). Catalysed by precorrin-2 C20-methyltransferase / precorrin-3B C17-methyltransferase: cobI.
- Cobalt-precorrin 4 <=> Cobalt-precorrin 5A. Cobalt-precorrin 4 + S-Adenosyl-L-methionine <=> Cobalt-precorrin 5A + S-Adenosyl-L-homocysteine (R05810, EC 2.1.1.271). Catalysed by precorrin-4/cobalt-precorrin-4 C11-methyltransferase: cobM.
- Cobalt-precorrin 5A <=> Cobalt-precorrin 5B. Cobalt-precorrin 5A + H2O <=> Cobalt-precorrin 5B + Acetaldehyde (R07772, EC 3.7.1.12). Catalysed by cobalt-precorrin 5A hydrolase: cobE (ACPL_5301).
- Cobalt-precorrin 6 <=> Cobalt-dihydro-precorrin 6. Cobalt-precorrin 6 + NADH + H+ <=> Cobalt-dihydro-precorrin 6 + NAD+ (R05812, EC 1.3.1.106). Catalysed by precorrin-6A/cobalt-precorrin-6A reductase: cobK.
- Cobalt-dihydro-precorrin 6 <=> Cobalt-precorrin 7. Cobalt-dihydro-precorrin 6 + S-Adenosyl-L-methionine <=> Cobalt-precorrin 7 + S-Adenosyl-L-homocysteine + CO2 (R07774, EC 2.1.1.196). Catalysed by precorrin-6B C5,15-methyltransferase / cobalt-precorrin-6B C5,C15-methyltransferase: cobL.
- Cobalt-precorrin 7 <=> Cobalt-precorrin 8. Cobalt-precorrin 7 + S-Adenosyl-L-methionine <=> Cobalt-precorrin 8 + S-Adenosyl-L-homocysteine (R07775, EC 2.1.1.289). Catalysed by precorrin-6B C5,15-methyltransferase / cobalt-precorrin-6B C5,C15-methyltransferase: cobL.
- Cobalt-precorrin 8 <=> Cobyrinate (R05814, EC 5.4.99.60). Catalysed by precorrin-8X/cobalt-precorrin-8 methylmutase: cobH.
- Cobyrinate <=> Cob(II)yrinate a,c diamide. Cobyrinate + 2 L-Glutamine + 2 ATP + 2 H2O <=> Cob(II)yrinate a,c diamide + 2 L-Glutamate + 2 ADP + 2 Orthophosphate (R05815, EC 6.3.5.11). Catalysed by cobyrinic acid a,c-diamide synthase: cobB.
- trans-Anhydromevalonate 5-phosphate <=> Isopentenyl phosphate. trans-Anhydromevalonate 5-phosphate <=> Isopentenyl phosphate + CO2 (R12895, EC 4.1.1.126). Catalysed by flavin prenyltransferase: ubiX.
- Chorismate <=> 2-Amino-2-deoxyisochorismate. 2-Amino-2-deoxyisochorismate + L-Glutamate <=> Chorismate + L-Glutamine (R08956, EC 2.6.1.86). Catalysed by 2-amino-4-deoxychorismate synthase: phzE (ACPL_1962).
- (5S,6S)-6-Amino-5-hydroxycyclohexa-1,3-diene-1-carboxylate <=> (1R,6S)-6-Amino-5-oxocyclohex-2-ene-1-carboxylate (R09707, EC 5.3.3.17). Catalysed by trans-2,3-dihydro-3-hydroxyanthranilate isomerase: ACPL_7836.
- Dolichyl phosphate D-mannose + [Protein]-L-serine <=> (Man)1 (Ser/Thr)1. Dolichyl phosphate D-mannose + [Protein]-L-serine <=> Dolichyl phosphate + G13027 (R07620, EC 2.4.1.109). Catalysed by dolichyl-phosphate-mannose-protein mannosyltransferase: ACPL_4659, ACPL_7801.
- 5-Aminopentanoate <=> 5-Oxopentanoate. 5-Aminopentanoate + 2-Oxoglutarate <=> 5-Oxopentanoate + L-Glutamate (R02274, EC 2.6.1.48). Catalysed by 4-aminobutyrate aminotransferase / (S)-3-amino-2-methylpropionate transaminase / 5-aminovalerate transaminase: gabT.
- 5-Oxopentanoate <=> Glutarate. 5-Oxopentanoate + NAD+ + H2O <=> Glutarate + NADH + H+ (R02401, EC 1.2.1.20). Catalysed by succinate-semialdehyde dehydrogenase / glutarate-semialdehyde dehydrogenase: gabD, ACPL_4079.
- (S)-2-Hydroxyglutarate <=> 2-Oxoglutarate. (S)-2-Hydroxyglutarate + Quinone <=> 2-Oxoglutarate + Hydroquinone (R12217, EC 1.1.5.13). Catalysed by (S)-2-hydroxyglutarate dehydrogenase: ACPL_5191.
- Glutaryl-CoA <=> Crotonoyl-CoA. Glutaryl-CoA + Electron-transferring flavoprotein <=> Crotonoyl-CoA + Reduced electron-transferring flavoprotein + CO2 (R02488, EC 1.3.8.6). Catalysed by glutaryl-CoA dehydrogenase: ACPL_555, gcdH (ACPL_6929).
- (1R,6R)-6-Hydroxy-2-succinylcyclohexa-2,4-diene-1-carboxylate <=> 2-Succinylbenzoate. 2-Succinylbenzoate + H2O <=> (1R,6R)-6-Hydroxy-2-succinylcyclohexa-2,4-diene-1-carboxylate (R04031, EC 4.2.1.113). Catalysed by o-succinylbenzoate synthase: menC (ACPL_2332).
- L-2-Aminoadipate <=> 2-Oxoadipate. L-2-Aminoadipate + 2-Oxoglutarate <=> 2-Oxoadipate + L-Glutamate (R01939, EC 2.6.1.39). Catalysed by 2-aminoadipate transaminase: ACPL_4302, ACPL_8270, ACPL_8375.
- D-Glycerate <=> 2-Phospho-D-glycerate. D-Glycerate + ATP <=> 2-Phospho-D-glycerate + ADP (R08572, EC 2.7.1.165). Catalysed by glycerate 2-kinase: glxK (ACPL_1636).
- 2-Phosphoglycolate <=> Glycolate. 2-Phosphoglycolate + H2O <=> Glycolate + Orthophosphate (R01334, EC 3.1.3.18). Catalysed by phosphoglycolate phosphatase: ACPL_6918.
- Glycolate + Oxygen <=> Glyoxylate + Hydrogen peroxide (R00475, EC 1.1.3.15). Catalysed by glycolate dehydrogenase FAD-linked subunit: glcD (ACPL_3077); glycolate dehydrogenase FAD-binding subunit: ACPL_3078, glcE (ACPL_394); glycolate dehydrogenase iron-sulfur subunit: glcF (ACPL_3079).
- Glyoxylate + L-Glutamate <=> 2-Oxoglutarate + Glycine. Glycine + 2-Oxoglutarate <=> Glyoxylate + L-Glutamate (R00372, EC 2.6.1.-). Catalysed by 2-aminoadipate transaminase: ACPL_4302, ACPL_8270, ACPL_8375.
- Glyoxylate <=> Glycine. L-Alanine + Glyoxylate <=> Pyruvate + Glycine (R00369, EC 2.6.1.-). Catalysed by 2-aminoadipate transaminase: ACPL_4302, ACPL_8270, ACPL_8375.
- Malonyl-[acp] methyl ester <=> 3-Ketoglutaryl-[acp] methyl ester. Malonyl-[acp] methyl ester + Malonyl-[acyl-carrier protein] <=> 3-Ketoglutaryl-[acp] methyl ester + CO2 + Acyl-carrier protein (R10115, EC 2.3.1.179). Catalysed by 3-oxoacyl-[acyl-carrier-protein] synthase II: fabF, pks3A.
- 3-Ketoglutaryl-[acp] methyl ester <=> 3-Hydroxyglutaryl-[acp] methyl ester. 3-Ketoglutaryl-[acp] methyl ester + NADPH + H+ <=> 3-Hydroxyglutaryl-[acp] methyl ester + NADP+ (R10116, EC 1.1.1.100). Catalysed by 3-oxoacyl-[acyl-carrier protein] reductase: ACPL_1893, ACPL_2419, fabG, ACPL_2816.
- Glutaryl-[acp] methyl ester <=> 3-Ketopimeloyl-[acp] methyl ester. Glutaryl-[acp] methyl ester + Malonyl-[acyl-carrier protein] <=> 3-Ketopimeloyl-[acp] methyl ester + CO2 + Acyl-carrier protein (R10119, EC 2.3.1.179). Catalysed by 3-oxoacyl-[acyl-carrier-protein] synthase II: fabF, pks3A.
- 3-Ketopimeloyl-[acp] methyl ester <=> 3-Hydroxypimeloyl-[acp] methyl ester. 3-Ketopimeloyl-[acp] methyl ester + NADPH + H+ <=> 3-Hydroxypimeloyl-[acp] methyl ester + NADP+ (R10120, EC 1.1.1.100). Catalysed by 3-oxoacyl-[acyl-carrier protein] reductase: ACPL_1893, ACPL_2419, fabG, ACPL_2816.
- Demethylmenaquinol <=> Menaquinol. Demethylmenaquinol + S-Adenosyl-L-methionine <=> Menaquinol + S-Adenosyl-L-homocysteine (R09736, EC 2.1.1.163). Catalysed by demethylmenaquinone methyltransferase / 2-methoxy-6-polyprenyl-1,4-benzoquinol methylase: ubiE.
- UDP-glucose <=> UDP-glucuronate. UDP-glucose + H2O + 2 NAD+ <=> UDP-glucuronate + 2 NADH + 2 H+ (R00286, EC 1.1.1.22). Catalysed by UDPglucose 6-dehydrogenase: ugd (ACPL_2581), udgA (ACPL_3100).
- Xylitol <=> D-Xylulose. Xylitol + NAD+ <=> D-Xylulose + NADH + H+ (R01896, EC 1.1.1.14). Catalysed by L-iditol 2-dehydrogenase: ACPL_6369.
- D-Xylulose <=> D-Xylulose 5-phosphate. ATP + D-Xylulose <=> ADP + D-Xylulose 5-phosphate (R01639, EC 2.7.1.17). Catalysed by xylulokinase: ACPL_1257, xylB (ACPL_2140).
- trans-Cinnamate <=> cis-3-(3-Carboxyethenyl)-3,5-cyclohexadiene-1,2-diol. trans-Cinnamate + Oxygen + NADH + H+ <=> cis-3-(3-Carboxyethenyl)-3,5-cyclohexadiene-1,2-diol + NAD+ (R06783, EC 1.14.12.19). Catalysed by 3-phenylpropionate/trans-cinnamate dioxygenase ferredoxin component: bedB (ACPL_1873).
- trans-3-Hydroxycinnamate <=> trans-2,3-Dihydroxycinnamate. trans-3-Hydroxycinnamate + Oxygen + NADH + H+ <=> trans-2,3-Dihydroxycinnamate + H2O + NAD+ (R06787, EC 1.14.13.127). Catalysed by 3-(3-hydroxy-phenyl)propionate hydroxylase: mhpA (ACPL_5050).
- Tetracycline <=> Chlortetracycline. Tetracycline + FADH2 + Cl- + Oxygen + H+ <=> Chlortetracycline + FAD + 2 H2O (R11478, EC 1.14.19.49). Catalysed by tetracycline 7-halogenase / FADH2 O2-dependent halogenase: ACPL_6150.
- 3,4-Dihydroxy-L-phenylalanine <=> 4,5-seco-Dopa. 3,4-Dihydroxy-L-phenylalanine + Oxygen <=> 4,5-seco-Dopa (R08836, EC 1.13.11.-). Catalysed by 4,5-DOPA dioxygenase extradiol: doda (ACPL_2923), ACPL_4860.
- L-Galactose <=> L-Galactono-1,4-lactone. L-Galactose + NAD+ <=> L-Galactono-1,4-lactone + NADH + H+ (R07675, EC 1.1.1.122). Catalysed by D-threo-aldose 1-dehydrogenase: hpcE (ACPL_4160).
- Isopenicillin N <=> Penicillin N (R04147, EC 5.1.1.17). Catalysed by isopenicillin-N epimerase: cefD (ACPL_7270).
- Oxaloacetate <=> L-Aspartate. L-Aspartate + 2-Oxoglutarate <=> Oxaloacetate + L-Glutamate (R00355, EC 2.6.1.1). Catalysed by aspartate aminotransferase: aspC, ACPL_6083.
- Pyruvate <=> L-Alanine. L-Alanine + 2-Oxoglutarate <=> Pyruvate + L-Glutamate (R00258, EC 2.6.1.2). Catalysed by alanine-synthesizing transaminase: aat3 (ACPL_6750).
- (6Z,9Z,12Z,15Z,18Z,21Z)-Tetracosahexaenoyl-CoA => (2E,6Z,9Z,12Z,15Z,18Z,21Z)-Tetracosaheptaenoyl-CoA. (6Z,9Z,12Z,15Z,18Z,21Z)-Tetracosahexaenoyl-CoA + Oxygen <=> (2E,6Z,9Z,12Z,15Z,18Z,21Z)-Tetracosaheptaenoyl-CoA + Hydrogen peroxide (R07934, EC 1.3.3.6). Catalysed by acyl-CoA oxidase: ACPL_5569.
- (6Z,9Z,12Z,15Z,18Z)-Tetracosapentaenoyl-CoA => (2E,6Z,9Z,12Z,15Z,18Z)-Tetracosahexaenoyl-CoA. (6Z,9Z,12Z,15Z,18Z)-Tetracosapentaenoyl-CoA + Oxygen <=> (2E,6Z,9Z,12Z,15Z,18Z)-Tetracosahexaenoyl-CoA + Hydrogen peroxide (R07950, EC 1.3.3.6). Catalysed by acyl-CoA oxidase: ACPL_5569.
- N-Acetyl-L-citrulline <=> L-Citrulline. N-Acetyl-L-citrulline + H2O <=> Acetate + L-Citrulline (R09107, EC 3.5.1.16). Catalysed by acetylornithine deacetylase: lysK.
- Anthraniloyl-CoA <=> 2-Methylquinolin-4-ol. Anthraniloyl-CoA + 2 Malonyl-CoA <=> 2-Methylquinolin-4-ol + 3 CO2 + 3 CoA (R12049, EC 2.3.1.-). Catalysed by acyl carrier protein: acpP (ACPL_1523).
- Indoleglycerol phosphate <=> Indole. Indoleglycerol phosphate <=> Indole + D-Glyceraldehyde 3-phosphate (R02340, EC 4.2.1.20). Catalysed by tryptophan synthase alpha chain: trpA; tryptophan synthase beta chain: trpB.
- Acetate <=> Acetyl-CoA. ATP + Acetate + CoA <=> AMP + Diphosphate + Acetyl-CoA (R00235, EC 6.2.1.1). Catalysed by acetyl-CoA synthetase: acs (ACPL_473), ACPL_7032.
- 5,10-Methylenetetrahydrofolate <=> 5-Methyltetrahydrofolate. 5-Methyltetrahydrofolate + NAD+ <=> 5,10-Methylenetetrahydrofolate + NADH + H+ (R07168, EC 1.5.1.54). Catalysed by methylenetetrahydrofolate reductase (NADH): ACPL_1709.
- 2-Oxo-3-hydroxy-4-phosphobutanoate <=> O-Phospho-4-hydroxy-L-threonine. O-Phospho-4-hydroxy-L-threonine + 2-Oxoglutarate <=> 2-Oxo-3-hydroxy-4-phosphobutanoate + L-Glutamate (R05085, EC 2.6.1.52). Catalysed by phosphoserine aminotransferase: ACPL_548.
- Pyridoxine phosphate <=> Pyridoxal phosphate. Pyridoxine phosphate + Oxygen <=> Hydrogen peroxide + Pyridoxal phosphate (R00278, EC 1.4.3.5). Catalysed by pyridoxamine 5'-phosphate oxidase: pdxH (ACPL_1809), ACPL_2122, pdxH (ACPL_550).
- L-4-Hydroxyphenylglycine + L-Arginine + L-Serine <=> Nocardicin G. 5 ATP + 3 L-4-Hydroxyphenylglycine + L-Arginine + L-Serine + H2O <=> 5 AMP + 5 Diphosphate + Nocardicin G + L-4-Hydroxyphenylglycyl-L-arginine (R10880). Catalysed by MbtH protein: ACPL_1012, mbtH (ACPL_1020), ACPL_3120, ACPL_4115.
- 2-[(L-Alanin-3-ylcarbamoyl)methyl]-2-hydroxybutanedioate <=> 2-[(2-Aminoethylcarbamoyl)methyl]-2-hydroxybutanedioate. 2-[(L-Alanin-3-ylcarbamoyl)methyl]-2-hydroxybutanedioate <=> 2-[(2-Aminoethylcarbamoyl)methyl]-2-hydroxybutanedioate + CO2 (R12309, EC 4.1.1.117). Catalysed by 2-[(L-alanin-3-ylcarbamoyl)methyl]-2-hydroxybutanedioate decarboxylase: lysA (ACPL_4370).
- L-Lysine <=> Cadaverine. L-Lysine <=> Cadaverine + CO2 (R00462, EC 4.1.1.18). Catalysed by lysine decarboxylase: sidD (ACPL_6999).
